Alanine and Aspartate Metabolism in Methylomonas koyamae
Subsystem of 07_mko_biomass_model (xinlia/BuildGEM), a genome-scale metabolic model of Methylomonas koyamae. It holds 5 reactions.
The model file names no subsystems; reactions are grouped by the subsystem or pathway that their identifiers have in BiGG, VMH, KEGG or MetaCyc, so a group may be only a fragment of its pathway.

1. Aspartyl-tRNA(Asn) amidotransferase, EC 6.3.5.6
   L-Aspartyl-tRNA(Asn) + ATP + L-Glutamine + H2O -> L-Asparaginyl-tRNA(Asn) + ADP + L-Glutamate + H+ + Phosphate  (cytosol)

2. Asparagine synthase (glutamine-hydrolysing), EC 6.3.5.4
   L-Aspartate + ATP + L-Glutamine + H2O <-> L-Asparagine + AMP + L-Glutamate + H+ + Diphosphate  (cytosol)

3. Aspartate transaminase, EC 2.6.1.1
   2-Oxoglutarate + L-Aspartate <-> L-Glutamate + Oxaloacetate  (cytosol)

4. L-aspartate oxidase, EC 1.4.3.16, 1.4.3.2
   L-Aspartate + H2O + O2 -> Hydrogen peroxide + Ammonium + Oxaloacetate  (cytosol)

5. Alanine racemase, EC 5.1.1.1
   L-Alanine <-> D-Alanine  (cytosol)